A KEGG organism pathway
Organism: Streptococcus sp. VT 162 (Prokaryotes > Bacteria > Bacilli > Streptococcus)
Genes are placed on KEGG's reference pathway by orthology. The organism may not use every step.

## Reaction sequence 1 (genes listed for only part of it)
(1) Pyruvate => (R)-2-Methylmalate. Reaction R07399. No gene is listed for this step.
(2) (R)-2-Methylmalate <=> 2-Methylmaleate. (R)-2-Methylmalate <=> 2-Methylmaleate + H2O (R03896, EC 4.2.1.35). Catalysed by 3-isopropylmalate/(R)-2-methylmalate dehydratase large subunit: V470_04020; 3-isopropylmalate/(R)-2-methylmalate dehydratase small subunit: V470_04025.
(3) 2-Methylmaleate <=> D-erythro-3-Methylmalate. 2-Methylmaleate + H2O <=> D-erythro-3-Methylmalate (R03898, EC 4.2.1.35). Catalysed by 3-isopropylmalate/(R)-2-methylmalate dehydratase large subunit: V470_04020; 3-isopropylmalate/(R)-2-methylmalate dehydratase small subunit: V470_04025.
(4) D-erythro-3-Methylmalate <=> 2-Oxobutanoate. 2-Oxobutanoate + CO2 + NADH + H+ <=> D-erythro-3-Methylmalate + NAD+ (R00994, EC 1.1.1.85). Catalysed by 3-isopropylmalate dehydrogenase: V470_04010.

## Further reactions
  Pyruvate => (S)-2-Acetolactate. (S)-2-Acetolactate + CO2 <=> 2 Pyruvate (R00226, EC 2.2.1.6). Catalysed by acetolactate synthase I/II/III large subunit: V470_08270; acetolactate synthase I/III small subunit: V470_08265.
  (S)-2-Acetolactate => (R)-Acetoin. (S)-2-Acetolactate <=> (R)-Acetoin + CO2 (R02948, EC 4.1.1.5). Catalysed by acetolactate decarboxylase: V470_03355.

Name of this pathway: C5-Branched dibasic acid metabolism - Streptococcus sp. VT 162
KEGG pathway stv00660
Class: Metabolism > Carbohydrate metabolism
